VALINE, LEUCINE, AND ISOLEUCINE METABOLISM in an organism or community that the file does not name
Subsystem of reduced_model_S10 (LewisLabUCSD/iCHO3K), a genome-scale metabolic model of an organism or community that the file does not name. It holds 30 reactions and 39 genes.

- 2-oxoglutarate + l-isoleucine <-> l-glutamate(1-) + (s)-3-methyl-2-oxopentanoate in the cytosol. isoleucine transaminase (EC 2.6.1.42), encoded by Bcat1.
- 2-oxoglutarate + l-leucine <-> l-glutamate(1-) + 4-methyl-2-oxopentanoate in the cytosol. leucine transaminase (EC 2.6.1.42, 2.6.1.6, 2.6.1.67), encoded by Bcat1.
- 2-oxoglutarate + l-valine <-> l-glutamate(1-) + 3-methyl-2-oxobutanoate in the cytosol. valine transaminase (EC 2.6.1.42, 2.6.1.6), encoded by Bcat1.
- coenzyme a + nicotinamide adenine dinucleotide + 4-methyl-2-oxopentanoate -> nicotinamide adenine dinucleotide - reduced + co2 + isovaleryl-coa in the mitochondrion. 2-oxoisovalerate dehydrogenase (acylating; 4-methyl-2-oxopentaoate), mitochondrial (EC 1.2.1, 1.2.1.25), encoded by (LOC100759869 and Bckdhb and Bckdha and Dld) or (Bckdha and Bckdhb and LOC100759869 and LOC100774281).
- flavin adenine dinucleotide oxidized + isovaleryl-coa -> flavin adenine dinucleotide reduced + 3-methylbut-2-enoyl-coa in the mitochondrion. acyl-CoA dehydrogenase (isovaleryl-CoA), mitochondrial (EC 1.3.8.4, 1.3.8.7, 1.3.99.10), encoded by Ivd.
- atp c10h12n5o13p3 + bicarbonate + 3-methylbut-2-enoyl-coa -> proton + adp c10h12n5o10p2 + phosphate + 3-methylglutaconyl-coa in the mitochondrion. methylcrotonoyl-CoA carboxylase, mitochondrial (EC 6.4.1.4), encoded by Mccc1 and Mccc2.
- h2o + 3-methylglutaconyl-coa <-> hydroxymethylglutaryl coa c27h39n7o20p3s in the mitochondrion. methylglutaconyl-CoA hydratase (reversible), mitochondrial (EC 4.2.1.18), encoded by Auh.
- ubiquinone-10 + isovaleryl-coa <-> ubiquinol-10 + 3-methylbut-2-enoyl-coa in the mitochondrion. 3-Methylbutanoyl Coenzyme A: (Acceptor) 2, 3-Oxidoreductase Valine, Leucine And Isoleucine Degradation, encoded by Acadm or Ivd.
- coenzyme a + nicotinamide adenine dinucleotide + 3-methyl-2-oxobutanoate -> nicotinamide adenine dinucleotide - reduced + co2 + isobutyryl-coa in the mitochondrion. 2-oxoisovalerate dehydrogenase (acylating; 3-methyl-2-oxobutanoate), mitochondrial (EC 1.2.1.25), encoded by (LOC100759869 and Bckdhb and Bckdha and Dld) or (Bckdha and Bckdhb and LOC100759869 and LOC100774281).
- flavin adenine dinucleotide oxidized + isobutyryl-coa -> flavin adenine dinucleotide reduced + 2-methylprop-2-enoyl-coa in the mitochondrion. acyl-CoA dehydrogenase (isobutyryl-CoA), mitochondrial (EC 1.3.8, 1.3.99.3), encoded by Acadsb.
- h2o + 2-methylprop-2-enoyl-coa <-> (s)-3-hydroxyisobutyryl-coa in the mitochondrion. 3-hydroxyacyl-CoA dehydratase (3-hydroxyisobutyryl-CoA) (mitochondria) (EC 4.2.1.17), encoded by Echs1 or (Hadha and Hadhb) or Ehhadh.
- h2o + (s)-3-hydroxyisobutyryl-coa -> coenzyme a + proton + 3-hydroxy-2-methylpropanoate in the mitochondrion. 3-hydroxyisobutyryl-CoA hydrolase, mitochondrial (EC 3.1.2.4), encoded by Hibch.
- nicotinamide adenine dinucleotide + 3-hydroxy-2-methylpropanoate <-> proton + nicotinamide adenine dinucleotide - reduced + 2-methyl-3-oxopropanoate in the mitochondrion. 3-hydroxyisobutyrate dehydrogenase, mitochondrial (EC 1.1.1.31), encoded by Hibadh.
- coenzyme a + nicotinamide adenine dinucleotide + 2-methyl-3-oxopropanoate -> proton + nicotinamide adenine dinucleotide - reduced + (r)-methylmalonyl-coa(5-) in the mitochondrion. malonate-semialdehyde dehydrogenase (acetylating), mitochondrial (EC 1.2.1.18), encoded by Aldh6a1.
- (r)-methylmalonyl-coa(5-) <-> (s)-methylmalonyl-coa(5-) in the mitochondrion. methylmalonyl-CoA epimerase/racemase (EC 5.1.99.1), encoded by Mcee.
- proton + (s)-methylmalonyl-coa(5-) -> co2 + propanoyl-coa in the mitochondrion. Methylmalonyl-CoA decarboxylase, mitochondrial (EC 4.1.1.41, 4.1.1.9), encoded by Mlycd.
- coenzyme a + 2-methyl-3-acetoacetyl-coa <-> acetyl-coa + propanoyl-coa in the mitochondrion. acetyl-CoA C-acetyltransferase, mitochondrial (EC 2.3.1.16, 2.3.1.9), encoded by Acat1.
- atp c10h12n5o13p3 + bicarbonate + propanoyl-coa -> proton + adp c10h12n5o10p2 + phosphate + (s)-methylmalonyl-coa(5-) in the mitochondrion. Propionyl-CoA carboxylase, mitochondrial (EC 6.4.1.3), encoded by Pccb and Pcca.
- h2o + (s)-methylmalonyl-coa(5-) -> coenzyme a + proton + methylmalonate in the mitochondrion. (S)-Methylmalonyl-CoA hydrolase (EC 3.1.2.17), encoded by Acsf3 or Acsf2.
- h2o + nicotinamide adenine dinucleotide + 2-methyl-3-oxopropanoate <-> 2 proton + nicotinamide adenine dinucleotide - reduced + methylmalonate in the mitochondrion. (S)-Methylmalonate semialdehyde:NAD+ oxidoreductase, mitochondrial (EC 1.2.1.3), encoded by Aldh7a1 or Aldh2 or LOC100757658 or Aldh9a1 or Aldh1b1.
- (r)-methylmalonyl-coa(5-) <-> succinyl-coa in the mitochondrion. methylmalonyl-CoA mutase (EC 5.4.99.2), encoded by Mmut.
- succinyl-coa + acetoacetate <-> succinate + acetoacetyl-coa in the mitochondrion. 3-oxoacid CoA-transferase (EC 2.8.3.5), encoded by Oxct1 or LOC100771204 or LOC100772647 or LOC113833845.
- h2o + 2-methylprop-2-enoyl-coa -> 3-hydroxyisobutyryl coenzyme a in the mitochondrion. (S)-3-Hydroxyisobutyryl Coenzyme A Hydro-Lyase Valine, Leucine And Isoleucine Degradation, encoded by Hadha and Ehhadh and Echs1.
- dihydrolipoamide c8h17nos2 + isobutyryl-coa <-> coenzyme a + s-(2-methylpropanoyl)-dihydrolipoamide in the mitochondrion. RE3326, encoded by Bckdhb.
- coenzyme a + s-(2-methylpropanoyl)-dihydrolipoamide -> dihydrolipoamide c8h17nos2 + isobutyryl-coa in the mitochondrion. Dihydrolipoyllysine-residue (2-methylpropanoyl)transferase, Isovaleryl-CoA forming (EC 2.3.1.168), encoded by LOC100759869.
- coenzyme a + nicotinamide adenine dinucleotide + (s)-3-methyl-2-oxopentanoate -> nicotinamide adenine dinucleotide - reduced + co2 + 2-methylbutanoyl-coa in the mitochondrion. 2-oxoisovalerate dehydrogenase (acylating; 3-methyl-2-oxopentanoate), mitochondrial (EC 1.2.1, 1.2.1.25), encoded by (LOC100759869 and Bckdhb and Bckdha and Dld) or (Bckdha and Bckdhb and LOC100759869 and LOC100774281).
- flavin adenine dinucleotide oxidized + 2-methylbutanoyl-coa -> flavin adenine dinucleotide reduced + trans-2-methylbut-2-enoyl-coa in the mitochondrion. acyl-CoA dehydrogenase (2-methylbutanoyl-CoA), mitochondrial (EC 1.3.99.3), encoded by Acadsb.
- h2o + trans-2-methylbut-2-enoyl-coa <-> (s)-3-hydroxy-2-methylbutyryl-coa in the mitochondrion. 2-Methylprop-2-enoyl-CoA (2-Methylbut-2-enoyl-CoA), mitochondrial (EC 4.2.1.17), encoded by Echs1 or (Hadha and Hadhb) or Ehhadh.
- nicotinamide adenine dinucleotide + (s)-3-hydroxy-2-methylbutyryl-coa <-> proton + nicotinamide adenine dinucleotide - reduced + 2-methyl-3-acetoacetyl-coa in the mitochondrion. 3-hydroxyacyl-CoA dehydrogenase (2-Methylacetoacetyl-CoA), mitochondrial (EC 1.1.1.178, 1.1.1.35), encoded by Hsd17b10 or Ehhadh or Hadh.
- ubiquinone-10 + 2-methylbutanoyl-coa <-> ubiquinol-10 + trans-2-methylbut-2-enoyl-coa in the mitochondrion. (S)-2-Methylbutanoyl Coenzyme A:Acceptor 2, 3-Oxidoreductase Valine, Leucine And Isoleucine Degradation, encoded by (Acadm and Acadsb) or (Acadsb and Acads).

Genes: LOC100759869, Hibch, Acat1, Acadsb, Ivd, Echs1, Hadha, Hadhb, Ehhadh, Hsd17b10, Hadh, Hibadh, Bcat1, Mccc1, Mccc2, Auh, Mlycd, Mcee, Mmut, Aldh6a1, Oxct1, LOC100771204, LOC100772647, LOC113833845, Bckdhb, Bckdha, Dld, LOC100774281, Pccb, Pcca, Acsf3, Acsf2, Acadm, Acads, Aldh7a1, Aldh2, LOC100757658, Aldh9a1, Aldh1b1